SRR9274702.asm1 (Gibbons-Lab/2021_microbiome_course_data): Inorganic Ion Transport and Metabolism
Organism: an organism or community that the file does not name
45 reactions and 39 genes.
The model file names no subsystems; reactions are grouped by the subsystem or pathway that their identifiers have in BiGG, VMH, KEGG or MetaCyc, so a group may be only a fragment of its pathway.

1. Copper (Cu+2) ABC transporter (periplasm), EC 3.6.3.4
   ATP [cytosol] + Copper [cytosol] + H2O [cytosol] -> ADP [cytosol] + Copper [periplasm] + H+ [cytosol] + Phosphate [cytosol]
   Genes: k141_28_68 or k141_33_4 or k141_48_9

2. Iron (II) transport via ABC system (periplasm)
   ATP [cytosol] + Fe2+ [periplasm] + H2O [cytosol] -> ADP [cytosol] + Fe2+ [cytosol] + H+ [cytosol] + Phosphate [cytosol]
   Genes: k141_32_2 or k141_53_160

3. Iron (II) transport in via proton symport (periplasm)
   Fe2+ [periplasm] + H+ [periplasm] -> Fe2+ [cytosol] + H+ [cytosol]
   Genes: k141_63_2

4. Iron transport from ferric-dicitrate via ABC system (periplasm)
   ATP [cytosol] + Fe(III)dicitrate [periplasm] + H2O [cytosol] -> ADP [cytosol] + 2 Citrate [cytosol] + Iron (Fe3+) [cytosol] + H+ [cytosol] + Phosphate [cytosol]
   Genes: k141_12_1 or k141_47_47

5. Iron (III) transport via ABC system (periplasm to cytoplasm), EC 3.6.3.30
   ATP [cytosol] + Iron (Fe3+) [periplasm] + H2O [cytosol] -> ADP [cytosol] + Iron (Fe3+) [cytosol] + H+ [cytosol] + Phosphate [cytosol]
   Genes: k141_68_9

6. Fe-enterobactin transport via ABC system (periplasm), EC 3.6.3.34
   ATP [cytosol] + Fe-enterobactin [periplasm] + H2O [cytosol] -> ADP [cytosol] + Fe-enterobactin [cytosol] + H+ [cytosol] + Phosphate [cytosol]

7. Fe-enterobactin reduction (Fe(III)-unloading)
   FADH2 + 2 Fe-enterobactin -> 2 Enterochelin + FAD + 2 Fe2+ + 2 H+  (cytosol)

8. Enterochelin transport (secretion periplasm)
   Enterochelin [periplasm] + H+ [periplasm] -> Enterochelin [extracellular space] + H+ [cytosol]

9. Hydrogen sulfide oxidation
   Hydrogen sulfide + 2 O2 -> 2 H+ + Sulfate  (cytosol)
   Genes: none (spontaneous)

10. Mercury (Hg+2) ABC transporter (periplasm)
   ATP [cytosol] + H2O [cytosol] + Mercury charged 2 [cytosol] -> ADP [cytosol] + H+ [cytosol] + Mercury charged 2 [periplasm] + Phosphate [cytosol]
   Genes: k141_33_4 or k141_48_9

11. Potassium ABC transporter (periplasm), EC 3.6.3.10, 3.6.3.12
   ATP [cytosol] + H2O [cytosol] + Potassium [periplasm] -> ADP [cytosol] + H+ [cytosol] + Potassium [cytosol] + Phosphate [cytosol]
   Genes: (k141_48_10 and k141_48_8 and k141_48_9) or (k141_48_10 and k141_48_11 and k141_48_8 and k141_48_9)

12. Potassium transport in via proton symport (periplasm)
   H+ [periplasm] + Potassium [periplasm] -> H+ [cytosol] + Potassium [cytosol]
   Genes: k141_50_51

13. Magnesium (Mg+2) ABC transporter (ubtake, periplasm), EC 3.6.3.2
   ATP [cytosol] + H2O [cytosol] + Magnesium [periplasm] -> ADP [cytosol] + H+ [cytosol] + Magnesium [cytosol] + Phosphate [cytosol]
   Genes: k141_16_41 or k141_30_7 or k141_65_107

14. Sodium proton antiporter (H:NA is 2) (periplasm)
   2 H+ [periplasm] + Sodium [cytosol] -> 2 H+ [cytosol] + Sodium [periplasm]
   Genes: k141_1_2

15. Ammonia reversible transport (periplasm)
   Ammonium [periplasm] <-> Ammonium [cytosol]
   Genes: k141_28_94 (can also be spontaneous)

16. O2 transport via diffusion (periplasm)
   O2 [periplasm] <-> O2 [cytosol]
   Genes: none (spontaneous)

17. Phosphate reversible transport via symport (periplasm)
   H+ [periplasm] + Phosphate [periplasm] -> H+ [cytosol] + Phosphate [cytosol]
   Genes: k141_41_31

18. Phosphate transport via ABC system (uptake, periplasm), EC 3.6.3.27
   ATP [cytosol] + H2O [cytosol] + Phosphate [periplasm] -> ADP [cytosol] + H+ [cytosol] + 2 Phosphate [cytosol]
   Genes: (k141_70_28 and k141_70_30) or (k141_70_28 and k141_70_29 and k141_70_30) or (k141_70_28 and k141_70_29 and k141_70_30 and k141_70_31)

19. Salmochelin S4 Fe III transport via ABC system periplasm
   ATP [cytosol] + H2O [cytosol] + Salmochelin-S4-Fe-III [periplasm] -> ADP [cytosol] + H+ [cytosol] + Phosphate [cytosol] + Salmochelin-S4-Fe-III [cytosol]

20. Salmochelin S4 Fe III reduction Fe III unloading
   FADH2 + 2 Salmochelin-S4-Fe-III -> FAD + 2 Fe2+ + 4 H+ + 2 Salmochelin-S4  (cytosol)

21. Salmochelin S4 transport secretion periplasm
   H+ [periplasm] + Salmochelin-S4 [periplasm] -> H+ [cytosol] + Salmochelin-S4 [extracellular space]

22. Selenite transport via diffusion, cytosol
   Selenite [extracellular space] <-> Selenite [cytosol]

23. Selenatenate transport via ABC system (periplasm)
   ATP [cytosol] + H2O [cytosol] + Selenate [periplasm] -> ADP [cytosol] + H+ [cytosol] + Phosphate [cytosol] + Selenate [cytosol]
   Genes: k141_53_160 or k141_53_20 or k141_68_9

24. SELt
   Selenate [extracellular space] <-> Selenate [cytosol]

25. Selenate transport via proton symport (periplasm)
   2 H+ [periplasm] + Selenate [periplasm] -> 2 H+ [cytosol] + Selenate [cytosol]
   Genes: k141_53_20

26. Selenite ABC transporter (periplasm)
   ATP [cytosol] + H2O [cytosol] + Selenite [periplasm] -> ADP [cytosol] + H+ [cytosol] + Phosphate [cytosol] + Selenite [cytosol]
   Genes: k141_53_20

27. Selenite transport via proton symport (periplasm)
   H+ [periplasm] + Selenite [periplasm] -> H+ [cytosol] + Selenite [cytosol]
   Genes: k141_53_20

28. Sulfate transport via ABC system (periplasm), EC 3.6.3.25
   ATP [cytosol] + H2O [cytosol] + Sulfate [periplasm] -> ADP [cytosol] + H+ [cytosol] + Phosphate [cytosol] + Sulfate [cytosol]
   Genes: k141_28_83 or k141_53_20 or k141_68_9

29. Thiosulfate transport via ABC system (periplasm), EC 3.6.3.25
   ATP [cytosol] + H2O [cytosol] + Thiosulfate [periplasm] -> ADP [cytosol] + H+ [cytosol] + Phosphate [cytosol] + Thiosulfate [cytosol]
   Genes: k141_53_20 or k141_68_9

30. Cadmium (Cd+2) ABC transporter (periplasm), EC 3.6.3.3, 3.6.3.46
   ATP [cytosol] + Cadmium [cytosol] + H2O [cytosol] -> ADP [cytosol] + Cadmium [periplasm] + H+ [cytosol] + Phosphate [cytosol]
   Genes: k141_28_68 or k141_33_4 or k141_48_9

31. Cadmium (+2) transport in via permease (no H+)
   Cadmium [periplasm] -> Cadmium [cytosol]

32. Cadmium (Cd+2) transport out via proton antiport (periplasm)
   Cadmium [cytosol] + H+ [periplasm] -> Cadmium [periplasm] + H+ [cytosol]
   Genes: k141_21_28

33. Chloride transport out via proton antiport (2:1) (periplasm)
   2 Chloride [cytosol] + H+ [periplasm] -> 2 Chloride [periplasm] + H+ [cytosol]
   Genes: k141_1_7 or k141_55_73

34. Chloride ion transport in via diffusion (periplasm)
   Chloride [periplasm] -> Chloride [cytosol]
   Genes: k141_55_73

35. Cobalt (Co+2) ABC transporter (periplasm)
   ATP [cytosol] + Co2+ [cytosol] + H2O [cytosol] -> ADP [cytosol] + Co2+ [periplasm] + H+ [cytosol] + Phosphate [cytosol]
   Genes: k141_33_4 or k141_48_9 or (k141_26_73 and k141_70_15)

36. Cobalt II transport via ABC system periplasm I
   ATP [cytosol] + Co2+ [periplasm] + H2O [cytosol] -> ADP [cytosol] + Co2+ [cytosol] + H+ [cytosol] + Phosphate [cytosol]
   Genes: k141_26_73 or k141_53_87 or (k141_26_73 and k141_70_15)

37. Cobalt (Co+2) transport out via proton antiport (periplasm)
   Co2+ [cytosol] + H+ [periplasm] -> Co2+ [periplasm] + H+ [cytosol]
   Genes: k141_21_28

38. Manganese (Mn+2) transport out via proton antiport (periplasm)
   H+ [periplasm] + Manganese [cytosol] -> H+ [cytosol] + Manganese [periplasm]
   Genes: k141_21_28

39. Manganese Mn2 transport via ABC system periplasm, EC 3.6.3.35
   ATP [cytosol] + H2O [cytosol] + Manganese [periplasm] -> ADP [cytosol] + H+ [cytosol] + Manganese [cytosol] + Phosphate [cytosol]
   Genes: k141_53_119 or k141_53_160 or (k141_53_159 and k141_53_160)

40. Nickle (Ni+2) ABC transporter (periplasm), EC 3.6.3.24
   ATP [cytosol] + H2O [cytosol] + Nickel [cytosol] -> ADP [cytosol] + H+ [cytosol] + Nickel [periplasm] + Phosphate [cytosol]
   Genes: k141_33_4 or k141_48_9 or k141_52_52

41. Nickel transport via ABC system (uptake, periplasm), EC 3.6.3.24
   ATP [cytosol] + H2O [cytosol] + Nickel [periplasm] -> ADP [cytosol] + H+ [cytosol] + Nickel [cytosol] + Phosphate [cytosol]
   Genes: k141_26_73 or k141_65_107 or k141_65_116 or (k141_26_73 and k141_70_15) or (k141_65_114 and k141_65_115) or (k141_41_51 and k141_52_50 and k141_65_114) or (k141_41_51 and k141_65_114 and k141_65_115) or (k141_52_52 and k141_65_114 and k141_65_115)

42. Nickle (Ni+2) transport out via proton antiport (periplasm)
   H+ [periplasm] + Nickel [cytosol] -> H+ [cytosol] + Nickel [periplasm]
   Genes: k141_21_28

43. Zinc (Zn+2) ABC transporter, efflux (periplasm), EC 3.6.3.5
   ATP [cytosol] + H2O [cytosol] + Zinc [cytosol] -> ADP [cytosol] + H+ [cytosol] + Phosphate [cytosol] + Zinc [periplasm]
   Genes: k141_28_68 or k141_33_4 or k141_48_9

44. Zinc (Zn+2) transport via ABC system (periplasm), EC 3.6.3.5
   ATP [cytosol] + H2O [cytosol] + Zinc [periplasm] -> ADP [cytosol] + H+ [cytosol] + Phosphate [cytosol] + Zinc [cytosol]
   Genes: k141_12_1 or k141_47_47 or k141_53_160 or k141_70_15 or (k141_53_159 and k141_53_160)

45. Zinc (Zn+2) transport out via proton antiport (periplasm)
   H+ [periplasm] + Zinc [cytosol] -> H+ [cytosol] + Zinc [periplasm]
   Genes: k141_21_28